Gut microbiome atlas model msp_0279: Fatty Acid Degradation
Organism: Cloacibacillus porcorum (metagenomic species pangenome msp_0279)
3 reactions.
The model file names no subsystems; reactions are grouped by the subsystem or pathway that their identifiers have in BiGG, VMH, KEGG or MetaCyc, so a group may be only a fragment of its pathway.

- CoA + Acetoacetyl-CoA => 2 Acetyl-CoA in the cytosol. Acetyl-CoA:acetyl-CoA C-acetyltransferase (EC 2.3.1.16, 2.3.1.9), no gene assigned.
- (S)-3-Hydroxybutyryl-CoA <=> H2O + Crotonyl-CoA in the cytosol. (S)-3-Hydroxybutanoyl-CoA hydro-lyase (EC 4.2.1.17), no gene assigned.
- NADH + H+ + RCHO => NAD + 1-Alcohol in the cytosol. primary_alcohol:NAD+ oxidoreductase (EC 1.1.1.1, 1.1.1.71), no gene assigned.